Orth2011_E.coli_MetabolicNetwork (findCP/findCPcli): genome-scale metabolic model of Escherichia coli str. K-12 substr. MG1655
File model_without_dem.xml in the GitHub repository findCP/findCPcli.

The model has 2565 reactions, 1669 metabolites and 661 genes. Metabolites by compartment: cytoplasm 940, periplasm 425, extracellular 304.

Subsystems (reactions, genes):
- Reactions with no subsystem: 786, 143
- Exchange and demand reactions: 310, 0
- Glycerophospholipid Metabolism: 246, 18
- Cofactor and Prosthetic Group Biosynthesis: 219, 128
- Alternate Carbon Metabolism: 194, 122
- Nucleotide Salvage Pathway: 140, 39
- Cell Envelope Biosynthesis: 134, 37
- Inorganic Ion Transport and Metabolism: 112, 19
- Oxidative Phosphorylation: 52, 9
- Membrane Lipid Metabolism: 41, 4
- Arginine and Proline Metabolism: 40, 27
- Murein Recycling: 38, 11
- Unassigned: 27, 10
- Purine and Pyrimidine Biosynthesis: 25, 20
- tRNA Charging: 22, 18
- Threonine and Lysine Metabolism: 19, 13
- Methionine Metabolism: 15, 6
- Murein Biosynthesis: 15, 0
- Citric Acid Cycle: 14, 4
- Glycine and Serine Metabolism: 14, 11
- Nitrogen Metabolism: 13, 5
- Cysteine Metabolism: 12, 5
- Pentose Phosphate Pathway: 12, 7
- Pyruvate Metabolism: 10, 2
- Histidine Metabolism: 10, 7
- Methylglyoxal Metabolism: 9, 4
- Alanine and Aspartate Metabolism: 9, 6
- Folate Metabolism: 9, 6
- Anaplerotic Reactions: 8, 5
- Glutamate Metabolism: 6, 2
- Glyoxylate Metabolism: 4, 2

Biomass reaction E. coli biomass objective function (iJO1366) - WT - with 53.95 GAM estimate: 0.000223 10-Formyltetrahydrofolate [cytoplasm] + 0.000223 2-Demethylmenaquinol 8 [cytoplasm] + 2.5e-05 [2Fe-2S] iron-sulfur cluster [cytoplasm] + 0.000248 [4Fe-4S] iron-sulfur cluster [cytoplasm] + 0.000223 5-Methyltetrahydrofolate [cytoplasm] + 0.000279 Acetyl-CoA [cytoplasm] + 0.000223 Adenosylcobalamin [cytoplasm] + 0.499149 L-Alanine [cytoplasm] + 0.000223 S-Adenosyl-L-methionine [cytoplasm] + 0.28742 L-Arginine [cytoplasm] + 0.234232 L-Asparagine [cytoplasm] + 0.234232 L-Aspartate [cytoplasm] + 54.12 ATP [cytoplasm] + 0.000116 bis-molybdopterin guanine dinucleotide [cytoplasm] + 2e-06 Biotin [cytoplasm] + 0.004952 Calcium [cytoplasm] + 0.000223 chorismate [cytoplasm] + 0.004952 Chloride [cytoplasm] + 0.000168 Coenzyme A [cytoplasm] + 2.4e-05 Co2+ [cytoplasm] + 0.129799 CTP [cytoplasm] + 0.000674 Cu2+ [cytoplasm] + 0.088988 L-Cysteine [cytoplasm] + 0.024805 dATP [cytoplasm] + 0.025612 dCTP [cytoplasm] + 0.025612 dGTP [cytoplasm] + 0.024805 dTTP [cytoplasm] + 0.000223 Enterochelin [cytoplasm] + 0.000223 Flavin adenine dinucleotide oxidized [cytoplasm] + 0.006388 Fe2+ [cytoplasm] + 0.007428 Fe3+ [cytoplasm] + 0.255712 L-Glutamine [cytoplasm] + 0.255712 L-Glutamate [cytoplasm] + 0.595297 Glycine [cytoplasm] + 0.154187 Glycogen [cytoplasm] + 0.000223 Reduced glutathione [cytoplasm] + 0.209121 GTP [cytoplasm] + 48.7529 H2O [cytoplasm] + 0.000223 Heme O [cytoplasm] + 0.092056 L-Histidine [cytoplasm] + 0.282306 L-Isoleucine [cytoplasm] + 0.18569 potassium [cytoplasm] + 0.437778 L-Leucine [cytoplasm] + 3e-06 lipoate (protein bound) [cytoplasm] + 0.333448 L-Lysine [cytoplasm] + 3.1e-05 Malonyl-CoA [cytoplasm] + 0.149336 L-Methionine [cytoplasm] + 0.008253 magnesium [cytoplasm] + 0.000223 5,10-Methylenetetrahydrofolate [cytoplasm] + 0.000658 Mn2+ [cytoplasm] + 7e-06 Molybdate [cytoplasm] + 7e-06 molybdopterin cytosine dinucleotide [cytoplasm] + 7e-06 molybdopterin guanine dinucleotide [cytoplasm] + 0.000223 Menaquinol 8 [cytoplasm] + 0.001787 Nicotinamide adenine dinucleotide [cytoplasm] + 4.5e-05 Nicotinamide adenine dinucleotide - reduced [cytoplasm] + 0.000112 Nicotinamide adenine dinucleotide phosphate [cytoplasm] + 0.000335 Nicotinamide adenine dinucleotide phosphate - reduced [cytoplasm] + 0.012379 Ammonium [cytoplasm] + 0.000307 nickel [cytoplasm] + 0.012366 phosphatidylethanolamine (dihexadecanoyl, n-C16:0) [cytoplasm] + 0.009618 phosphatidylethanolamine (dihexadec-9enoyl, n-C16:1) [cytoplasm] + 0.004957 phosphatidylethanolamine (dioctadec-11-enoyl, n-C18:1) [cytoplasm] + 0.005707 Phosphatidylglycerol (dihexadecanoyl, n-C16:0) [cytoplasm] + 0.004439 Phosphatidylglycerol (dihexadec-9-enoyl, n-C16:1) [cytoplasm] + 0.002288 Phosphatidylglycerol (dioctadec-11-enoyl, n-C18:1) [cytoplasm] + 0.180021 L-Phenylalanine [cytoplasm] + 0.000223 Protoheme [cytoplasm] + 0.214798 L-Proline [cytoplasm] + 0.03327 Putrescine [cytoplasm] + 0.000223 Pyridoxal 5'-phosphate [cytoplasm] + 0.000223 Ubiquinol-8 [cytoplasm] + 0.000223 Riboflavin [cytoplasm] + 0.209684 L-Serine [cytoplasm] + 0.000223 Siroheme [cytoplasm] + 0.004126 Sulfate [cytoplasm] + 0.006744 Spermidine [cytoplasm] + 9.8e-05 Succinyl-CoA [cytoplasm] + 0.000223 5,6,7,8-Tetrahydrofolate [cytoplasm] + 0.000223 Thiamine diphosphate [cytoplasm] + 0.246506 L-Threonine [cytoplasm] + 0.055234 L-Tryptophan [cytoplasm] + 0.133993 L-Tyrosine [cytoplasm] + 5.5e-05 Undecaprenyl diphosphate [cytoplasm] + 0.140101 UTP [cytoplasm] + 0.411184 L-Valine [cytoplasm] + 0.000324 Zinc [cytoplasm] + 0.008151 core oligosaccharide lipid A [extracellular] + 0.002944 cardiolipin (tetrahexadecanoyl, n-C16:0) [periplasm] + 0.00229 cardiolipin (tetrahexadec-9-enoyl, n-C16:1) [periplasm] + 0.00118 cardiolipin (tetraoctadec-11-enoyl, n-C18:1) [periplasm] + 0.001345 two linked disacharide tripeptide murein units (uncrosslinked, middle of chain) [periplasm] + 0.000605 two disacharide linked murein units, tripeptide crosslinked tetrapeptide (A2pm->D-ala) (middle of chain) [periplasm] + 0.005381 two linked disacharide tetrapeptide murein units (uncrosslinked, middle of chain) [periplasm] + 0.005448 two disacharide linked murein units, tetrapeptide corsslinked tetrapeptide (A2pm->D-ala) (middle of chain) [periplasm] + 0.000673 three disacharide linked murein units (tetrapeptide crosslinked tetrapeptide (A2pm->D-ala) & tetrapeptide corsslinked tetrapeptide (A2pm->D-ala)) (middle of chain) [periplasm] + 0.031798 phosphatidylethanolamine (dihexadecanoyl, n-C16:0) [periplasm] + 0.024732 phosphatidylethanolamine (dihexadec-9enoyl, n-C16:1) [periplasm] + 0.012747 phosphatidylethanolamine (dioctadec-11-enoyl, n-C18:1) [periplasm] + 0.004892 Phosphatidylglycerol (dihexadecanoyl, n-C16:0) [periplasm] + 0.003805 Phosphatidylglycerol (dihexadec-9-enoyl, n-C16:1) [periplasm] + 0.001961 Phosphatidylglycerol (dioctadec-11-enoyl, n-C18:1) [periplasm] => 53.95 ADP [cytoplasm] + 53.95 H+ [cytoplasm] + 53.9459 Phosphate [cytoplasm] + 0.749831 Diphosphate [cytoplasm]

Biomass reaction E. coli biomass objective function (iJO1366) - core - with 53.95 GAM estimate: 0.000223 10-Formyltetrahydrofolate [cytoplasm] + 2.6e-05 [2Fe-2S] iron-sulfur cluster [cytoplasm] + 0.000223 2-Octaprenyl-6-hydroxyphenol [cytoplasm] + 0.00026 [4Fe-4S] iron-sulfur cluster [cytoplasm] + 0.513689 L-Alanine [cytoplasm] + 0.000223 S-Adenosyl-L-methionine [cytoplasm] + 0.295792 L-Arginine [cytoplasm] + 0.241055 L-Asparagine [cytoplasm] + 0.241055 L-Aspartate [cytoplasm] + 54.1248 ATP [cytoplasm] + 0.000122 bis-molybdopterin guanine dinucleotide [cytoplasm] + 2e-06 Biotin [cytoplasm] + 0.005205 Calcium [cytoplasm] + 0.005205 Chloride [cytoplasm] + 0.000576 Coenzyme A [cytoplasm] + 2.5e-05 Co2+ [cytoplasm] + 0.133508 CTP [cytoplasm] + 0.000709 Cu2+ [cytoplasm] + 0.09158 L-Cysteine [cytoplasm] + 0.026166 dATP [cytoplasm] + 0.027017 dCTP [cytoplasm] + 0.027017 dGTP [cytoplasm] + 0.026166 dTTP [cytoplasm] + 0.000223 Flavin adenine dinucleotide oxidized [cytoplasm] + 0.006715 Fe2+ [cytoplasm] + 0.007808 Fe3+ [cytoplasm] + 0.26316 L-Glutamine [cytoplasm] + 0.26316 L-Glutamate [cytoplasm] + 0.612638 Glycine [cytoplasm] + 0.215096 GTP [cytoplasm] + 48.6015 H2O [cytoplasm] + 0.094738 L-Histidine [cytoplasm] + 0.290529 L-Isoleucine [cytoplasm] + 0.195193 potassium [cytoplasm] + 0.450531 L-Leucine [cytoplasm] + 0.343161 L-Lysine [cytoplasm] + 0.153686 L-Methionine [cytoplasm] + 0.008675 magnesium [cytoplasm] + 0.000223 5,10-Methylenetetrahydrofolate [cytoplasm] + 0.000691 Mn2+ [cytoplasm] + 7e-06 Molybdate [cytoplasm] + 0.001831 Nicotinamide adenine dinucleotide [cytoplasm] + 0.000447 Nicotinamide adenine dinucleotide phosphate [cytoplasm] + 0.013013 Ammonium [cytoplasm] + 0.000323 nickel [cytoplasm] + 0.017868 phosphatidylethanolamine (dihexadecanoyl, n-C16:0) [cytoplasm] + 0.054154 phosphatidylethanolamine (dihexadec-9enoyl, n-C16:1) [cytoplasm] + 0.185265 L-Phenylalanine [cytoplasm] + 0.000223 Protoheme [cytoplasm] + 0.221055 L-Proline [cytoplasm] + 0.000223 Pyridoxal 5'-phosphate [cytoplasm] + 0.000223 Riboflavin [cytoplasm] + 0.215792 L-Serine [cytoplasm] + 0.000223 Siroheme [cytoplasm] + 0.004338 Sulfate [cytoplasm] + 0.000223 5,6,7,8-Tetrahydrofolate [cytoplasm] + 0.000223 Thiamine diphosphate [cytoplasm] + 0.253687 L-Threonine [cytoplasm] + 0.056843 L-Tryptophan [cytoplasm] + 0.137896 L-Tyrosine [cytoplasm] + 5.5e-05 Undecaprenyl diphosphate [cytoplasm] + 0.144104 UTP [cytoplasm] + 0.423162 L-Valine [cytoplasm] + 0.000341 Zinc [cytoplasm] + 0.019456 KDO(2)-lipid IV(A) [extracellular] + 0.013894 two disacharide linked murein units, pentapeptide crosslinked tetrapeptide (A2pm->D-ala) (middle of chain) [periplasm] + 0.045946 phosphatidylethanolamine (dihexadecanoyl, n-C16:0) [periplasm] + 0.02106 phosphatidylethanolamine (dihexadec-9enoyl, n-C16:1) [periplasm] => 53.95 ADP [cytoplasm] + 53.95 H+ [cytoplasm] + 53.9457 Phosphate [cytoplasm] + 0.773903 Diphosphate [cytoplasm]